One subsystem of Phenylobacterium-zucineum (paromita98/RECONSTRUCTION-OF-GENOME-SCALE-METABOLIC-MODEL), a genome-scale metabolic model of Phenylobacterium zucineum: 15 reactions and 1 gene.

1. cellobiose glucohydrolase, EC 3.2.1.21
   H2O + CELB => 2 beta-D-Glucose  (cytosol)
   Genes: NC_011144_1_3347419_3345638

2. cellobiose glucohydrolase, EC 3.2.1.21
   H2O + CELB => 2 D-Glucose  (cytosol)
   Genes: NC_011144_1_3347419_3345638

3. beta-glucosidase (methyl-alpha-D-glucoside), EC 3.2.1.21
   H2O + alpha-Methyl-D-glucoside <=> D-Glucose + Methanol  (cytosol)
   Genes: NC_011144_1_3347419_3345638

4. beta-glucosidase, EC 3.2.1.21
   H2O + beta-Methylglucoside <=> D-Glucose + Methanol  (cytosol)
   Genes: NC_011144_1_3347419_3345638

5. beta-D-Glucosyl-2-coumarinate glucohydrolase, EC 3.2.1.21
   H2O + beta-D-Glucosyl-2-coumarinate => D-Glucose + 2-Coumarinate  (cytosol)
   Genes: NC_011144_1_3347419_3345638

6. D-Glucoside glucohydrolase, EC 3.2.1.21
   H2O + D-Glucoside => D-Glucose + ROH  (cytosol)
   Genes: NC_011144_1_3347419_3345638

7. Cyanoglycoside glucohydrolase, EC 3.2.1.21
   H2O + Cyanoglycoside => D-Glucose + Cyanohydrin  (cytosol)
   Genes: NC_011144_1_3347419_3345638

8. cellobiose glucohydrolase, EC 3.2.1.21
   H2O + beta-Cellobiose => 2 beta-D-Glucose  (cytosol)
   Genes: NC_011144_1_3347419_3345638

9. cellobiose glucohydrolase, EC 3.2.1.21
   H2O + alpha-Cellobiose => 2 ALPHA-D-GLUCOSE  (cytosol)
   Genes: NC_011144_1_3347419_3345638

10. Cyanoglycoside glucohydrolase, EC 3.2.1.21
   H2O + Cyanoglycoside => beta-D-Glucose + Cyanohydrin  (cytosol)
   Genes: NC_011144_1_3347419_3345638

11. Cyanoglycoside glucohydrolase, EC 3.2.1.21
   H2O + Cyanoglycoside => Cyanohydrin + ALPHA-D-GLUCOSE  (cytosol)
   Genes: NC_011144_1_3347419_3345638

12. beta-D-Glucosyl-2-coumarinate glucohydrolase, EC 3.2.1.21
   H2O + beta-D-Glucosyl-2-coumarinate => beta-D-Glucose + 2-Coumarinate  (cytosol)
   Genes: NC_011144_1_3347419_3345638

13. beta-D-Glucosyl-2-coumarinate glucohydrolase, EC 3.2.1.21
   H2O + beta-D-Glucosyl-2-coumarinate => 2-Coumarinate + ALPHA-D-GLUCOSE  (cytosol)
   Genes: NC_011144_1_3347419_3345638

14. 1,4-beta-D-Glucan glucohydrolase, EC 3.2.1.21
   H2O + Cellulose => beta-D-Glucose  (cytosol)
   Genes: NC_011144_1_3347419_3345638

15. Extracellular cellulose degradation, EC 3.2.1.21
   499 H2O + Cellulose-e0 => 500 D-Glucose  (extracellular space)
   Genes: NC_011144_1_3347419_3345638

Subsystem: lotaustralin degradation